One subsystem of KBase model GCF_000092645.1, a genome-scale metabolic model of Thermobispora bispora DSM 43833: 11 reactions and 16 genes.
The model file names no subsystems; reactions are grouped by the subsystem or pathway that their identifiers have in BiGG, VMH, KEGG or MetaCyc, so a group may be only a fragment of its pathway.

reaction | equation | compartment | EC | gene rule | PMID
N-Acetyl-D-glucosamine-6-phosphate amidohydrolase | H2O + N-Acetyl-D-glucosamine 6-phosphate <-> Acetate + D-Glucosamine phosphate | cytosol | 3.5.1.25 | TBIS_RS03120 | -
D-glucosamine-6-phosphate aminohydrolase (ketol isomerizing) | H2O + D-Glucosamine phosphate -> NH3 + D-fructose-6-phosphate | cytosol | 3.5.99.6 | TBIS_RS03910 | -
D-Glucosamine 1-phosphate 1,6-phosphomutase | D-Glucosamine1-phosphate <-> D-Glucosamine phosphate | cytosol | 5.4.2.10 | TBIS_RS03000 | -
UDP-N-acetylmuramate:NADP+ oxidoreductase | NADP + UDP-MurNAc <-> NADPH + H+ + UDP-N-acetylglucosamine enolpyruvate | cytosol | 1.1.1.158, 1.3.1.98 | TBIS_RS01810 | -
Phosphoenolpyruvate:UDP-N-acetyl-D-glucosamine 1-carboxyvinyl-transferase | UDP-N-acetylglucosamine + Phosphoenolpyruvate <-> Phosphate + UDP-N-acetylglucosamine enolpyruvate | cytosol | 2.5.1.7 | TBIS_RS00855 and TBIS_RS07145 | -
chitobiose N-acetylglucosaminohydrolase | H2O + Chitobiose -> 2 N-Acetyl-D-glucosamine | cytosol | 3.2.1.52 | TBIS_RS16685 and TBIS_RS05515 and TBIS_RS03915 | -
Acetyl-CoA:D-glucosamine-1-phosphate N-acetyltransferase | Acetyl-CoA + D-Glucosamine1-phosphate -> CoA + H+ + N-Acetyl-D-glucosamine1-phosphate | cytosol | 2.3.1.157 | TBIS_RS02160 and TBIS_RS15680 | -
UTP:N-acetyl-alpha-D-glucosamine-1-phosphate uridylyltransferase | UTP + N-Acetyl-D-glucosamine1-phosphate <-> PPi + UDP-N-acetylglucosamine | cytosol | 2.7.7.23 | TBIS_RS02160 and TBIS_RS15680 | -
UDP-N-acetyl-D-glucosamine 2-epimerase | H2O + UDP-N-acetylglucosamine -> UDP + N-Acetyl-D-mannosamine | cytosol | 3.2.1.183, 5.1.3.14 | TBIS_RS00815 | -
UDP-N-acetyl-D-glucosamine 4-epimerase | UDP-N-acetylglucosamine <-> UDP-N-acetyl-D-galactosamine | cytosol | 5.1.3.2, 5.1.3.7 | TBIS_RS05430 and TBIS_RS14475 and TBIS_RS03345 and TBIS_RS08825 | -
UDP-N-acetyl-D-glucosamine 2-epimerase | UDP-N-acetylglucosamine <-> UDP-N-acetyl-D-mannosamine | cytosol | 5.1.3.14 | TBIS_RS00815 | -

Genes: TBIS_RS00815, TBIS_RS05430, TBIS_RS14475, TBIS_RS03345, TBIS_RS08825, TBIS_RS03120, TBIS_RS03910, TBIS_RS01810, TBIS_RS00855, TBIS_RS07145, TBIS_RS16685, TBIS_RS05515, TBIS_RS03915, TBIS_RS02160, TBIS_RS15680, TBIS_RS03000

Subsystem: Amino sugar and nucleotide sugar metabolism